One subsystem of 1316413.3 (emmamglass/PATHGENN), a genome-scale metabolic model of Streptococcus salivarius: 3 reactions and 6 genes.
The model file names no subsystems; reactions are grouped by the subsystem or pathway that their identifiers have in BiGG, VMH, KEGG or MetaCyc, so a group may be only a fragment of its pathway.
The model names genes by KEGG entries, such as ssah:HSISS4_00985. These are probably homologs, not this organism's own genes.

1. Phosphoglycolate Phosphatase, Glyoxysomal, EC 3.1.3.18
   2-Phosphoglycolate + H2O -> Phosphate + Glycolate  (cytosol)
   Genes: ssah:HSISS4_00985 or orn:DV701_13055 or stc:str0217

2. Formyltetrahydrofolate Hydrolase, EC 3.5.1.10
   H2O + 10-Formyltetrahydrofolate <-> Formate + H+ + Tetrahydrofolate  (cytosol)
   Genes: hae:halTADL_3051

3. Aminomethyltransferase, EC 1.4.4.2, 1.8.1.4, 2.1.2.10
   Glycine + NAD + Tetrahydrofolate <-> 5-10-Methylenetetrahydrofolate + NADH + CO2 + NH3  (cytosol)
   Genes: ssah:HSISS4_00914 or ssah:HSISS4_00600

Subsystem: Glyoxylate and dicarboxylate metabolism